One subsystem of gapfilled_cpd00056_c0 (C-CoMP-STC/GEM-mit1002), a genome-scale metabolic model of an organism or community that the file does not name: 18 reactions and 20 genes.
The model file names no subsystems; reactions are grouped by the subsystem or pathway that their identifiers have in BiGG, VMH, KEGG or MetaCyc, so a group may be only a fragment of its pathway.

- Acetyl-CoA + L-Serine → CoA + O-Acetyl-L-serine in the cytosol. acetyl-CoA:L-serine O-acetyltransferase (EC 2.3.1.30), encoded by 148 or 1023 or 2707.
- H2S + O-Acetyl-L-serine → Acetate + L-Cysteine in the cytosol. O3-acetyl-L-serine:hydrogen-sulfide 2-amino-2-carboxyethyltransferase (EC 2.5.1.47, 2.5.1.65), encoded by 2152.
- 2-Oxoglutarate + L-Cysteine ⇌ L-Glutamate + Mercaptopyruvate in the cytosol. L-Cysteine:2-oxoglutarate aminotransferase (EC 2.6.1.1, 2.6.1.3), encoded by 2073 or 2183.
- 2-Oxoglutarate + 3-Sulfinoalanine ⇌ L-Glutamate + 3-Sulfinopyruvate in the cytosol. 3-Sulfino-L-alanine:2-oxoglutarate aminotransferase (EC 2.6.1.1), no gene assigned.
- L-Cysteine + O-Succinyl-L-homoserine ⇌ Succinate + H+ + (2R)-2-azaniumyl-4-{[(2R)-2-azaniumyl-2-carboxylatoethyl]sulfanyl}butanoate in the cytosol. O-Succinyl-L-homoserine succinate-lyase (adding cysteine) (EC 2.5.1.48, 4.2.99.9), encoded by 2180 or 3053.
- Homocysteine + O-Acetyl-L-serine → Acetate + H+ + (2R)-2-azaniumyl-4-{[(2R)-2-azaniumyl-2-carboxylatoethyl]sulfanyl}butanoate in the cytosol. O3-acetyl-L-serine:L-homocysteine S-(2-amino-2-carboxyethyl)transferase (EC 2.5.1.134), no gene assigned.
- H2O + 5-Methylthioadenosine ⇌ Adenine + 5-Methylthio-D-ribose in the cytosol. Methylthioadenosine methylthioribohydrolase (EC 3.2.2.16, 3.2.2.9), encoded by (3767 or 3037) and (3767 or 3037).
- H2O + S-Adenosyl-homocysteine ⇌ Adenine + S-Ribosylhomocysteine in the cytosol. S-Adenosyl-L-homocysteine homocysteinylribohydrolase (EC 3.2.2.9), encoded by 3767 or 3037.
- Acetyl-CoA + L-Homoserine → CoA + O-Acetyl-L-homoserine in the cytosol. Acetyl-CoA:L-homoserine O-acetyltransferase (EC 2.3.1.31), encoded by 1397.
- H2S2O3 + O-Acetyl-L-homoserine + trdrd → Acetate + H+ + Sulfite + Homocysteine + trdox in the cytosol. O-acetyl-L-homoserine acetate-lyase (L-homocysteine forming), encoded by 2180 or 3053.
- Homocysteine + 5-Methyltetrahydropteroyltri-L-glutamate ⇌ L-Methionine + Tetrahydropteroyltri-L-glutamate in the cytosol. 5-Methyltetrahydropteroyltri-L-glutamate:L-homocysteine S-methyltransferase (EC 2.1.1.14), encoded by 2265.
- H2O + ATP + L-Methionine → Phosphate + PPi + S-Adenosyl-L-methionine + H+ in the cytosol. ATP:L-methionine S-adenosyltransferase (EC 2.5.1.6), encoded by 838.
- H2O + L-Methionine + trdox ⇌ L-Methionine S-oxide + trdrd in the cytosol. L-methionine:oxidized-thioredoxin S-oxidoreductase (EC 1.8.4.13, 1.8.4.14), encoded by 1942 or 3315 or 2968.
- Homocysteine + 5-Methyltetrahydrofolate ⇌ L-Methionine + Tetrahydrofolate in the cytosol. 5-Methyltetrahydrofolate:L-homocysteine S-methyltransferase (EC 2.1.1.13), encoded by 1086 or 1085.
- H2O + S-Adenosyl-homocysteine ⇌ Homocysteine + Adenosine in the cytosol. S-Adenosyl-L-homocysteine hydrolase (EC 3.3.1.1), encoded by 3168.
- H2S + O-Acetyl-L-homoserine → Acetate + Homocysteine in the cytosol. O-acetyl-L-homoserine:hydrogen sulfide S-(3-amino-3-carboxypropyl)transferase (EC 2.5.1.49, 4.2.99.10), encoded by 2180 or 3053.
- Succinyl-CoA + L-Homoserine → CoA + O-Succinyl-L-homoserine in the cytosol. Succinyl-CoA:L-homoserine O-succinyltransferase (EC 2.3.1.46), encoded by 1084.
- H2S + O-Succinyl-L-homoserine → Succinate + Homocysteine in the cytosol. O4-succinyl-L-homoserine:hydrogen sulfide S-(3-amino-3-carboxypropyl)transferase (EC 2.5.1.-, 2.5.1.48), encoded by 2180 or 3053.

Genes: 148, 1023, 2707, 3767, 3037, 2152, 2180, 3053, 2265, 838, 2073, 2183, 1942, 3315, 2968, 1397, 1086, 1085, 3168, 1084

Subsystem: Cysteine and methionine metabolism